itaconate degradation in an organism or community that the file does not name
Subsystem of 370_genome (pavan-kumar-s/community_modelling), a genome-scale metabolic model of an organism or community that the file does not name. It holds 4 reactions and 2 genes.

1. Succinate:CoA ligase (GDP-forming), EC 6.2.1.4
   CoA + GTP + Succinate -> Phosphate + GDP + Succinyl-CoA  (cytosol)
   Genes: NODE_1_833693_832800 and NODE_1_834892_833756

2. Succinate:CoA ligase (IDP-forming), EC 6.2.1.4
   CoA + Succinate + ITP -> Phosphate + Succinyl-CoA + IDP  (cytosol)
   Genes: NODE_1_833693_832800 and NODE_1_834892_833756

3. Itaconate:CoA ligase (IDP-forming), EC 6.2.1.4
   H+ + CoA + ITP + Itaconate <-> Phosphate + IDP + Itaconyl-CoA  (cytosol)
   Genes: NODE_1_833693_832800 and NODE_1_834892_833756

4. Itaconate:CoA ligase (GDP-forming), EC 6.2.1.4
   H+ + CoA + GTP + Itaconate <-> Phosphate + GDP + Itaconyl-CoA  (cytosol)
   Genes: NODE_1_833693_832800 and NODE_1_834892_833756